One subsystem of Lactobacillus plantarum strain Nizo2257 (Tjmoutinho/Lactobacillus), a genome-scale metabolic model of Lactiplantibacillus plantarum: 4 reactions and 2 genes.
The model file names no subsystems; reactions are grouped by the subsystem or pathway that their identifiers have in BiGG, VMH, KEGG or MetaCyc, so a group may be only a fragment of its pathway.

- H2O + NAD + Geranial ⇌ NADH + 2 H+ + Geranic acid in the cytosol. rxn07875 (EC 1.2.1.-, 1.2.1.86), encoded by 1590_._232_._peg_._5.
- 3-Hydroxy-3-(4-methylpent-3-en-1-yl)glutaryl-CoA ⇌ Acetate + 7-Methyl-3-oxo-6-octenoyl-CoA in the cytosol. 3-hydroxy-3-(4-methylpent-3-en-1-yl)glutaryl-CoA acetate-lyase (7-methyl-3-oxooct-6-enoyl-CoA-forming) (EC 4.1.3.26, 4.1.3.4), encoded by 1590_._232_._peg_._2051.
- H2O + NAD + (R)-(+)-Citronellal ⇌ NADH + 2 H+ + Citronellate in the cytosol. rxn07876 (EC 1.2.1.-), encoded by 1590_._232_._peg_._5.
- H2O + NAD + (S)-(-)-Citronellal ⇌ NADH + 2 H+ + Citronellate in the cytosol. rxn07885 (EC 1.2.1.-), encoded by 1590_._232_._peg_._5.

Subsystem: Geraniol degradation